Pathway: Biosynthesis of secondary metabolites - Alteromonas mediterranea DE (part 1 of 2)
KEGG pathway amc01110
Organism: Alteromonas mediterranea DE (Prokaryotes > Bacteria > other Gammaproteobacteria > Alteromonas)
Derived from the reference map by orthology, which does not show that the pathway is active here.
Only part of this genome's gene assignments is listed here.
Class: Pathway map

Valine/isoleucine biosynthesis, pyruvate => valine / 2-oxobutanoate => isoleucine (module M00019, complete in this genome)
(1) Pyruvate <=> (S)-2-Acetolactate. (S)-2-Acetolactate + CO2 <=> 2 Pyruvate (R00226, EC 2.2.1.6). Catalysed by acetolactate synthase I/II/III large subunit: MADE_000001023515, MADE_1002790; acetolactate synthase I/III small subunit: ilvH (MADE_1002795).
(2) (S)-2-Acetolactate <=> 3-Hydroxy-3-methyl-2-oxobutanoic acid (R05071, EC 1.1.1.86). Catalysed by ketol-acid reductoisomerase: MADE_1020145.
(3) 3-Hydroxy-3-methyl-2-oxobutanoic acid <=> (R)-2,3-Dihydroxy-3-methylbutanoate. (R)-2,3-Dihydroxy-3-methylbutanoate + NADP+ <=> 3-Hydroxy-3-methyl-2-oxobutanoic acid + NADPH + H+ (R04440, EC 1.1.1.86). Catalysed by ketol-acid reductoisomerase: MADE_1020145.
* Alternative to steps 2-3: (S)-2-Acetolactate => (R)-2,3-Dihydroxy-3-methylbutanoate. (R)-2,3-Dihydroxy-3-methylbutanoate + NADP+ <=> (S)-2-Acetolactate + NADPH + H+ (R04439, EC 1.1.1.86). Catalysed by ketol-acid reductoisomerase: MADE_1020145.
(4) (R)-2,3-Dihydroxy-3-methylbutanoate <=> 3-Methyl-2-oxobutanoic acid. (R)-2,3-Dihydroxy-3-methylbutanoate <=> 3-Methyl-2-oxobutanoic acid + H2O (R04441, EC 4.2.1.9). Catalysed by dihydroxy-acid dehydratase: MADE_1020125.
(5) 3-Methyl-2-oxobutanoic acid <=> L-Valine. L-Valine + 2-Oxoglutarate <=> 3-Methyl-2-oxobutanoic acid + L-Glutamate (R01214, EC 2.6.1.42). Catalysed by branched-chain amino acid aminotransferase: MADE_1002225.
(6) New starting compound: 2-Oxobutanoate <=> (S)-2-Aceto-2-hydroxybutanoate. Pyruvate + 2-Oxobutanoate <=> (S)-2-Aceto-2-hydroxybutanoate + CO2 (R08648, EC 2.2.1.6). Catalysed by acetolactate synthase I/II/III large subunit: MADE_000001023515, MADE_1002790; acetolactate synthase I/III small subunit: ilvH.
(7) (S)-2-Aceto-2-hydroxybutanoate <=> (R)-3-Hydroxy-3-methyl-2-oxopentanoate (R05069, EC 1.1.1.86). Catalysed by ketol-acid reductoisomerase: MADE_1020145.
(8) (R)-3-Hydroxy-3-methyl-2-oxopentanoate <=> (R)-2,3-Dihydroxy-3-methylpentanoate. (R)-2,3-Dihydroxy-3-methylpentanoate + NADP+ <=> (R)-3-Hydroxy-3-methyl-2-oxopentanoate + NADPH + H+ (R05068, EC 1.1.1.86). Catalysed by ketol-acid reductoisomerase: MADE_1020145.
(9) (R)-2,3-Dihydroxy-3-methylpentanoate <=> (S)-3-Methyl-2-oxopentanoic acid. (R)-2,3-Dihydroxy-3-methylpentanoate <=> (S)-3-Methyl-2-oxopentanoic acid + H2O (R05070, EC 4.2.1.9). Catalysed by dihydroxy-acid dehydratase: MADE_1020125.
(10) (S)-3-Methyl-2-oxopentanoic acid <=> L-Isoleucine. L-Isoleucine + 2-Oxoglutarate <=> (S)-3-Methyl-2-oxopentanoic acid + L-Glutamate (R02199, EC 2.6.1.42). Catalysed by branched-chain amino acid aminotransferase: MADE_1002225.

Tryptophan biosynthesis, chorismate => tryptophan (module M00023, complete in this genome)
(1) Chorismate <=> Anthranilate. Chorismate + Ammonia <=> Anthranilate + Pyruvate + H2O (R00985, EC 4.1.3.27). Catalysed by anthranilate synthase component II: MADE_1006895. Alternatively: Chorismate + L-Glutamine <=> Anthranilate + Pyruvate + L-Glutamate (R00986, EC 4.1.3.27). Catalysed by anthranilate synthase component II: MADE_1006895.
(2) Anthranilate <=> N-(5-Phospho-D-ribosyl)anthranilate. N-(5-Phospho-D-ribosyl)anthranilate + Diphosphate <=> Anthranilate + 5-Phospho-alpha-D-ribose 1-diphosphate (R01073, EC 2.4.2.18). Catalysed by anthranilate phosphoribosyltransferase: MADE_1006890.
(3) N-(5-Phospho-D-ribosyl)anthranilate <=> 1-(2-Carboxyphenylamino)-1-deoxy-D-ribulose 5-phosphate (R03509, EC 5.3.1.24). Catalysed by indole-3-glycerol phosphate synthase / phosphoribosylanthranilate isomerase: MADE_1006885.
(4) 1-(2-Carboxyphenylamino)-1-deoxy-D-ribulose 5-phosphate <=> Indoleglycerol phosphate. 1-(2-Carboxyphenylamino)-1-deoxy-D-ribulose 5-phosphate <=> Indoleglycerol phosphate + CO2 + H2O (R03508, EC 4.1.1.48). Catalysed by indole-3-glycerol phosphate synthase / phosphoribosylanthranilate isomerase: MADE_1006885.
(5) Indoleglycerol phosphate <=> L-Tryptophan. L-Serine + Indoleglycerol phosphate <=> L-Tryptophan + D-Glyceraldehyde 3-phosphate + H2O (R02722, EC 4.2.1.20). Catalysed by tryptophan synthase beta chain: MADE_1006880.

Riboflavin biosynthesis, plants and bacteria, GTP => riboflavin/FMN/FAD (module M00125, complete in this genome)
(1) GTP <=> 2,5-Diamino-6-(5-phospho-D-ribosylamino)pyrimidin-4(3H)-one. Reaction R00425.
(2) 2,5-Diamino-6-(5-phospho-D-ribosylamino)pyrimidin-4(3H)-one <=> 5-Amino-6-(5'-phosphoribosylamino)uracil. 2,5-Diamino-6-(5-phospho-D-ribosylamino)pyrimidin-4(3H)-one + H2O <=> 5-Amino-6-(5'-phosphoribosylamino)uracil + Ammonia (R03459, EC 3.5.4.26). Catalysed by diaminohydroxyphosphoribosylaminopyrimidine deaminase / 5-amino-6-(5-phosphoribosylamino)uracil reductase: ribD (MADE_1012450).
(3) 5-Amino-6-(5'-phosphoribosylamino)uracil <=> 5-Amino-6-(5'-phospho-D-ribitylamino)uracil. 5-Amino-6-(5'-phospho-D-ribitylamino)uracil + NADP+ <=> 5-Amino-6-(5'-phosphoribosylamino)uracil + NADPH + H+ (R03458, EC 1.1.1.193). Catalysed by diaminohydroxyphosphoribosylaminopyrimidine deaminase / 5-amino-6-(5-phosphoribosylamino)uracil reductase: ribD.
(4) 5-Amino-6-(5'-phospho-D-ribitylamino)uracil <=> 5-Amino-6-(1-D-ribitylamino)uracil. 5-Amino-6-(5'-phospho-D-ribitylamino)uracil + H2O <=> 5-Amino-6-(1-D-ribitylamino)uracil + Orthophosphate (R07280, EC 3.1.3.104). Catalysed by FMN hydrolase / 5-amino-6-(5-phospho-D-ribitylamino)uracil phosphatase: MADE_1000995.
(5) New starting compound: D-Ribulose 5-phosphate <=> L-3,4-Dihydroxybutan-2-one 4-phosphate. Reaction R07281.
(6) 5-Amino-6-(1-D-ribitylamino)uracil + L-3,4-Dihydroxybutan-2-one 4-phosphate <=> 6,7-Dimethyl-8-(D-ribityl)lumazine. 5-Amino-6-(1-D-ribitylamino)uracil + L-3,4-Dihydroxybutan-2-one 4-phosphate <=> 6,7-Dimethyl-8-(D-ribityl)lumazine + 2 H2O + Orthophosphate (R04457, EC 2.5.1.78). Catalysed by 6,7-dimethyl-8-ribityllumazine synthase: ribH (MADE_1012435).
(7) 6,7-Dimethyl-8-(D-ribityl)lumazine <=> Riboflavin. Reaction R00066.
(8) Riboflavin <=> FMN. ATP + Riboflavin <=> ADP + FMN (R00549, EC 2.7.1.26). Catalysed by riboflavin kinase / FMN adenylyltransferase: MADE_1012670.
(9) FMN <=> FAD. ATP + FMN <=> Diphosphate + FAD (R00161, EC 2.7.7.2). Catalysed by riboflavin kinase / FMN adenylyltransferase: MADE_1012670.

Glyoxylate cycle (module M00012, complete in this genome)
(1) Acetyl-CoA + Oxaloacetate <=> Citrate. Citrate + CoA <=> Acetyl-CoA + H2O + Oxaloacetate (R00351, EC 2.3.3.1, 2.3.3.5). Catalysed by citrate synthase: gltA (MADE_1009470); 2-methylcitrate synthase: MADE_1015705.
(2) Citrate <=> cis-Aconitate. Citrate <=> cis-Aconitate + H2O (R01325, EC 4.2.1.3). Catalysed by aconitate hydratase 2 / 2-methylisocitrate dehydratase: MADE_1003930, MADE_1003950; aconitate hydratase A / 2-methylisocitrate dehydratase: MADE_1002240.
(3) cis-Aconitate <=> Isocitrate. Isocitrate <=> cis-Aconitate + H2O (R01900, EC 4.2.1.3). Catalysed by aconitate hydratase 2 / 2-methylisocitrate dehydratase: MADE_1003930, MADE_1003950; aconitate hydratase A / 2-methylisocitrate dehydratase: MADE_1002240.
(4) Isocitrate <=> Glyoxylate. Isocitrate <=> Succinate + Glyoxylate (R00479, EC 4.1.3.1). Catalysed by isocitrate/methylisocitrate lyase: MADE_1013055.
(5) Acetyl-CoA + Glyoxylate <=> (S)-Malate. (S)-Malate + CoA <=> Acetyl-CoA + H2O + Glyoxylate (R00472, EC 2.3.3.9). Catalysed by malate synthase: MADE_1013065.
(6) (S)-Malate <=> Oxaloacetate. (S)-Malate + NAD+ <=> Oxaloacetate + NADH + H+ (R00342, EC 1.1.1.37). Catalysed by malate dehydrogenase: MADE_000001023020.

Leucine biosynthesis, 2-oxoisovalerate => 2-oxoisocaproate (module M00432, complete in this genome)
(1) 3-Methyl-2-oxobutanoic acid + Acetyl-CoA <=> alpha-Isopropylmalate. alpha-Isopropylmalate + CoA <=> Acetyl-CoA + 3-Methyl-2-oxobutanoic acid + H2O (R01213, EC 2.3.3.13). Catalysed by 2-isopropylmalate synthase: MADE_1004705.
(2) alpha-Isopropylmalate <=> (2R,3S)-3-Isopropylmalate. alpha-Isopropylmalate <=> 2-Isopropylmaleate + H2O (R03968, EC 4.2.1.33). Catalysed by 3-isopropylmalate/(R)-2-methylmalate dehydratase large subunit: MADE_1004695; 3-isopropylmalate/(R)-2-methylmalate dehydratase small subunit: leuD (MADE_1004690). Then: (2R,3S)-3-Isopropylmalate <=> 2-Isopropylmaleate + H2O (R04001, EC 4.2.1.33). Catalysed by 3-isopropylmalate/(R)-2-methylmalate dehydratase large subunit: MADE_1004695; 3-isopropylmalate/(R)-2-methylmalate dehydratase small subunit: leuD.
(3) (2R,3S)-3-Isopropylmalate => 4-Methyl-2-oxopentanoate. (2R,3S)-3-Isopropylmalate + NAD+ <=> (2S)-2-Isopropyl-3-oxosuccinate + NADH + H+ (R04426, EC 1.1.1.85). Catalysed by 3-isopropylmalate dehydrogenase: MADE_1004700. Then: 4-Methyl-2-oxopentanoate + CO2 <=> (2S)-2-Isopropyl-3-oxosuccinate (R01652). Non-enzymatic.

dTDP-L-Rha biosynthesis, Glc-1P => dTDP-L-Rha (module M00793, complete in this genome)
(1) D-Glucose 1-phosphate <=> dTDP-glucose. dTTP + D-Glucose 1-phosphate <=> Diphosphate + dTDP-glucose (R02328, EC 2.7.7.24). Catalysed by glucose-1-phosphate thymidylyltransferase: MADE_1013815.
(2) dTDP-glucose <=> dTDP-4-oxo-6-deoxy-D-glucose. dTDP-glucose <=> dTDP-4-oxo-6-deoxy-D-glucose + H2O (R06513, EC 4.2.1.46). Catalysed by dTDP-glucose 4,6-dehydratase: MADE_1013800.
(3) dTDP-4-oxo-6-deoxy-D-glucose <=> dTDP-4-dehydro-beta-L-rhamnose (R06514, EC 5.1.3.13). Catalysed by dTDP-4-dehydrorhamnose 3,5-epimerase: MADE_1013810.
(4) dTDP-4-dehydro-beta-L-rhamnose <=> dTDP-L-rhamnose. dTDP-L-rhamnose + NADP+ <=> dTDP-4-dehydro-beta-L-rhamnose + NADPH + H+ (R02777, EC 1.1.1.133). Catalysed by dTDP-4-dehydrorhamnose reductase: MADE_1013805.

Cysteine biosynthesis, serine => cysteine (module M00021, complete in this genome)
(1) L-Serine <=> O-Acetyl-L-serine. L-Serine + Acetyl-CoA <=> O-Acetyl-L-serine + CoA (R00586, EC 2.3.1.30). Catalysed by serine O-acetyltransferase: MADE_1000990, MADE_1012925.
(2) O-Acetyl-L-serine + Hydrogen sulfide <=> L-Cysteine. O-Acetyl-L-serine + Hydrogen sulfide <=> L-Cysteine + Acetate (R00897, EC 2.5.1.47). Catalysed by cysteine synthase: MADE_1006415, MADE_1010970.

Photorespiration (module M00532, partly present)
(1) D-Ribulose 1,5-bisphosphate <=> 2-Phosphoglycolate + 3-Phospho-D-glycerate. Reaction R03140.
(2) 2-Phosphoglycolate <=> Glycolate. 2-Phosphoglycolate + H2O <=> Glycolate + Orthophosphate (R01334, EC 3.1.3.18). Catalysed by phosphoglycolate phosphatase: MADE_1008665, MADE_1010940.
(3) Glycolate + Oxygen <=> Glyoxylate + Hydrogen peroxide. Reaction R00475.
(4) Hydrogen peroxide <=> Oxygen. 2 Hydrogen peroxide <=> Oxygen + 2 H2O (R00009, EC 1.11.1.6). Catalysed by catalase: MADE_1002620, MADE_1009965.
(5) From the product of step 3: Glyoxylate + L-Glutamate <=> 2-Oxoglutarate + Glycine. Glycine + 2-Oxoglutarate <=> Glyoxylate + L-Glutamate (R00372, EC 2.6.1.44). Catalysed by alanine-glyoxylate transaminase / serine-glyoxylate transaminase / serine-pyruvate transaminase: MADE_1010110.
* Alternative to step 5: Glyoxylate => Glycine. L-Alanine + Glyoxylate <=> Pyruvate + Glycine (R00369, EC 2.6.1.44). Catalysed by alanine-glyoxylate transaminase / serine-glyoxylate transaminase / serine-pyruvate transaminase: MADE_1010110.
(6) Glycine <=> L-Serine. 5,10-Methylenetetrahydrofolate + Glycine + H2O <=> Tetrahydrofolate + L-Serine (R00945, EC 2.1.2.1). Catalysed by glycine hydroxymethyltransferase: glyA (MADE_1012460).
(7) L-Serine + Glyoxylate <=> Hydroxypyruvate + Glycine (R00588, EC 2.6.1.45). Catalysed by alanine-glyoxylate transaminase / serine-glyoxylate transaminase / serine-pyruvate transaminase: MADE_1010110.
(8) Hydroxypyruvate <=> D-Glycerate. D-Glycerate + NAD+ <=> Hydroxypyruvate + NADH + H+ (R01388, EC 1.1.1.29). Catalysed by glycerate dehydrogenase: MADE_1020190.
(9) D-Glycerate <=> 3-Phospho-D-glycerate. ATP + D-Glycerate <=> ADP + 3-Phospho-D-glycerate (R01514, EC 2.7.1.31). Catalysed by D-glycerate 3-kinase: MADE_1010920.
(10) From the product of step 7: Glycine <=> Ammonia. Glycine + Tetrahydrofolate + NAD+ <=> 5,10-Methylenetetrahydrofolate + Ammonia + CO2 + NADH + H+ (R01221, EC 1.4.1.27). Catalysed by glycine cleavage system P protein (glycine dehydrogenase): MADE_1014425; dihydrolipoyl dehydrogenase: MADE_1014970; glycine cleavage system T protein (aminomethyltransferase): gcvT (MADE_1014435); glycine cleavage system H protein: MADE_1014430.

Heme biosynthesis, plants and bacteria, glutamate => heme (module M00121, partly present)
(1) L-Glutamate <=> L-Glutamyl-tRNA(Glu). Reaction R05578.
(2) L-Glutamyl-tRNA(Glu) <=> (S)-4-Amino-5-oxopentanoate. L-Glutamyl-tRNA(Glu) + NADPH + H+ <=> (S)-4-Amino-5-oxopentanoate + tRNA(Glu) + NADP+ (R04109, EC 1.2.1.70). Catalysed by glutamyl-tRNA reductase: hemA (MADE_1007640).
(3) (S)-4-Amino-5-oxopentanoate <=> 5-Aminolevulinate. 5-Aminolevulinate <=> (S)-4-Amino-5-oxopentanoate (R02272, EC 5.4.3.8). Catalysed by glutamate-1-semialdehyde 2,1-aminomutase: MADE_1002445.
(4) 5-Aminolevulinate <=> Porphobilinogen. Reaction R00036.
(5) Porphobilinogen <=> Hydroxymethylbilane. 4 Porphobilinogen + H2O <=> Hydroxymethylbilane + 4 Ammonia (R00084, EC 2.5.1.61). Catalysed by hydroxymethylbilane synthase: hemC (MADE_1000740).
(6) Hydroxymethylbilane <=> Uroporphyrinogen III. Reaction R03165.
(7) Uroporphyrinogen III <=> Coproporphyrinogen III. Uroporphyrinogen III <=> Coproporphyrinogen III + 4 CO2 (R03197, EC 4.1.1.37). Catalysed by uroporphyrinogen decarboxylase: hemE (MADE_000001023590).
(8) Coproporphyrinogen III <=> Protoporphyrinogen IX. Coproporphyrinogen III + 2 S-Adenosyl-L-methionine <=> Protoporphyrinogen IX + 2 CO2 + 2 L-Methionine + 2 5'-Deoxyadenosine (R06895, EC 1.3.98.3). Catalysed by oxygen-independent coproporphyrinogen III oxidase: MADE_1013500.
(9) Protoporphyrinogen IX => Protoporphyrin. Reaction R03222 or R09489 or R12605.
(10) Protoporphyrin <=> Heme. Protoporphyrin + Fe2+ <=> Heme + 2 H+ (R00310, EC 4.98.1.1). Catalysed by protoporphyrin/coproporphyrin ferrochelatase: hemH (MADE_000001023525).

C5 isoprenoid biosynthesis, non-mevalonate pathway (module M00096, partly present)
(1) D-Glyceraldehyde 3-phosphate + Pyruvate <=> 1-Deoxy-D-xylulose 5-phosphate. Pyruvate + D-Glyceraldehyde 3-phosphate <=> 1-Deoxy-D-xylulose 5-phosphate + CO2 (R05636, EC 2.2.1.7). Catalysed by 1-deoxy-D-xylulose-5-phosphate synthase: MADE_1012415.
(2) 1-Deoxy-D-xylulose 5-phosphate <=> 2-C-Methyl-D-erythritol 4-phosphate. Reaction R05688.
(3) 2-C-Methyl-D-erythritol 4-phosphate <=> 4-(Cytidine 5'-diphospho)-2-C-methyl-D-erythritol. 2-C-Methyl-D-erythritol 4-phosphate + CTP <=> 4-(Cytidine 5'-diphospho)-2-C-methyl-D-erythritol + Diphosphate (R05633, EC 2.7.7.60). Catalysed by 2-C-methyl-D-erythritol 4-phosphate cytidylyltransferase: ispD (MADE_1003385).
(4) 4-(Cytidine 5'-diphospho)-2-C-methyl-D-erythritol <=> 2-Phospho-4-(cytidine 5'-diphospho)-2-C-methyl-D-erythritol. 4-(Cytidine 5'-diphospho)-2-C-methyl-D-erythritol + ATP <=> 2-Phospho-4-(cytidine 5'-diphospho)-2-C-methyl-D-erythritol + ADP (R05634, EC 2.7.1.148). Catalysed by 4-diphosphocytidyl-2-C-methyl-D-erythritol kinase: ipk (MADE_1007595).
(5) 2-Phospho-4-(cytidine 5'-diphospho)-2-C-methyl-D-erythritol <=> 2-C-Methyl-D-erythritol 2,4-cyclodiphosphate. 2-Phospho-4-(cytidine 5'-diphospho)-2-C-methyl-D-erythritol <=> 2-C-Methyl-D-erythritol 2,4-cyclodiphosphate + CMP (R05637, EC 4.6.1.12). Catalysed by 2-C-methyl-D-erythritol 2,4-cyclodiphosphate synthase: ispF (MADE_1003380).
(6) 2-C-Methyl-D-erythritol 2,4-cyclodiphosphate <=> 1-Hydroxy-2-methyl-2-butenyl 4-diphosphate. Reaction R08689 or R10859.
(7) 1-Hydroxy-2-methyl-2-butenyl 4-diphosphate <=> Isopentenyl diphosphate. 1-Hydroxy-2-methyl-2-butenyl 4-diphosphate + 2 Reduced ferredoxin + 2 H+ <=> Isopentenyl diphosphate + 2 Oxidized ferredoxin + H2O (R05884, EC 1.17.7.4). Catalysed by 4-hydroxy-3-methylbut-2-en-1-yl diphosphate reductase: ispH (MADE_1012645).
(8) Isopentenyl diphosphate <=> Dimethylallyl diphosphate. Reaction R01123.

Ornithine-ammonia cycle (module M00978, partly present)
(1) Ammonia <=> L-Glutamine. ATP + L-Glutamate + Ammonia <=> ADP + Orthophosphate + L-Glutamine (R00253, EC 6.3.1.2). Catalysed by glutamine synthetase: glnA (MADE_1015985).
(2) L-Glutamine <=> Carbamoyl phosphate. 2 ATP + L-Glutamine + HCO3- + H2O <=> 2 ADP + Orthophosphate + L-Glutamate + Carbamoyl phosphate (R00575, EC 6.3.5.5). Catalysed by carbamoyl-phosphate synthase large subunit: carB (MADE_1007095); carbamoyl-phosphate synthase small subunit: MADE_1007090.
(3) Carbamoyl phosphate <=> L-Citrulline. Carbamoyl phosphate + L-Ornithine <=> Orthophosphate + L-Citrulline (R01398, EC 2.1.3.3). Catalysed by ornithine carbamoyltransferase: MADE_1002655.
(4) L-Citrulline <=> N-(L-Arginino)succinate. ATP + L-Citrulline + L-Aspartate <=> AMP + Diphosphate + N-(L-Arginino)succinate (R01954, EC 6.3.4.5). Catalysed by argininosuccinate synthase: MADE_1002650.
(5) N-(L-Arginino)succinate <=> L-Arginine. N-(L-Arginino)succinate <=> Fumarate + L-Arginine (R01086, EC 4.3.2.1). Catalysed by argininosuccinate lyase: MADE_1002645.
(6) L-Arginine <=> CO2 + Ammonia. Reaction R13308.

Threonine biosynthesis, aspartate => homoserine => threonine (module M00018, partly present)
(1) L-Aspartate <=> 4-Phospho-L-aspartate. ATP + L-Aspartate <=> ADP + 4-Phospho-L-aspartate (R00480, EC 2.7.2.4). Catalysed by bifunctional aspartokinase / homoserine dehydrogenase 1: thrA (MADE_1015480).
(2) 4-Phospho-L-aspartate <=> L-Aspartate 4-semialdehyde. Reaction R02291.
(3) L-Aspartate 4-semialdehyde <=> L-Homoserine. L-Homoserine + NAD+ <=> L-Aspartate 4-semialdehyde + NADH + H+ (R01773, EC 1.1.1.3). Catalysed by bifunctional aspartokinase / homoserine dehydrogenase 1: thrA. Alternatively: L-Homoserine + NADP+ <=> L-Aspartate 4-semialdehyde + NADPH + H+ (R01775, EC 1.1.1.3). Catalysed by bifunctional aspartokinase / homoserine dehydrogenase 1: thrA.
(4) L-Homoserine <=> O-Phospho-L-homoserine. ATP + L-Homoserine <=> ADP + O-Phospho-L-homoserine (R01771, EC 2.7.1.39). Catalysed by homoserine kinase: MADE_1015475.
(5) O-Phospho-L-homoserine <=> L-Threonine. Reaction R01466.

Phenylalanine biosynthesis, chorismate => phenylpyruvate => phenylalanine (module M00024, partly present)
(1) Chorismate <=> Prephenate (R01715, EC 5.4.99.5). Catalysed by chorismate mutase / prephenate dehydratase: pheA (MADE_000001021090); chorismate mutase / prephenate dehydrogenase: tyrA (MADE_000001021085).
(2) Prephenate <=> Phenylpyruvate. Prephenate <=> Phenylpyruvate + H2O + CO2 (R01373, EC 4.2.1.51). Catalysed by chorismate mutase / prephenate dehydratase: pheA.
(3) Phenylpyruvate <=> L-Phenylalanine. L-Phenylalanine + 2-Oxoglutarate <=> Phenylpyruvate + L-Glutamate (R00694, EC 2.6.1.1, 2.6.1.9). Catalysed by aspartate aminotransferase: MADE_1013705; histidinol-phosphate aminotransferase: MADE_1012305, MADE_1013580, MADE_1016640.

Trehalose biosynthesis, D-glucose-1P => trehalose (module M00565, partly present)
(1) D-Glucose 1-phosphate <=> ADP-glucose. ATP + D-Glucose 1-phosphate <=> Diphosphate + ADP-glucose (R00948, EC 2.7.7.27). Catalysed by glucose-1-phosphate adenylyltransferase: glgC (MADE_1008400).
(2) ADP-glucose <=> Amylose. ADP-glucose + Amylose <=> ADP + Amylose (R02421, EC 2.4.1.21). Catalysed by starch synthase: MADE_1001365.
(3) Amylose <=> Starch (R02110, EC 2.4.1.18). Catalysed by 1,4-alpha-glucan branching enzyme: MADE_1016165.
(4) Starch <=> Maltodextrin. Reaction R11261.
(5) Maltodextrin <=> 1-alpha-D-[(1->4)-alpha-D-Glucosyl](n-1)-alpha-D-glucopyranoside. Reaction R01824.
(6) 1-alpha-D-[(1->4)-alpha-D-Glucosyl](n-1)-alpha-D-glucopyranoside <=> alpha,alpha-Trehalose. Reaction R11256.

C10-C20 isoprenoid biosynthesis, bacteria (module M00364, partly present)
(1) Dimethylallyl diphosphate + Isopentenyl diphosphate <=> Geranyl diphosphate. Dimethylallyl diphosphate + Isopentenyl diphosphate <=> Diphosphate + Geranyl diphosphate (R01658, EC 2.5.1.1). Catalysed by farnesyl diphosphate synthase: MADE_1012410.
(2) Geranyl diphosphate + Isopentenyl diphosphate <=> trans,trans-Farnesyl diphosphate. Geranyl diphosphate + Isopentenyl diphosphate <=> Diphosphate + trans,trans-Farnesyl diphosphate (R02003, EC 2.5.1.10). Catalysed by farnesyl diphosphate synthase: MADE_1012410.
(3) trans,trans-Farnesyl diphosphate + Isopentenyl diphosphate <=> Geranylgeranyl diphosphate. Reaction R02061.

Further reactions
* Acetyl-CoA <=> Acetoacetyl-CoA. 2 Acetyl-CoA <=> CoA + Acetoacetyl-CoA (R00238, EC 2.3.1.9). Catalysed by acetyl-CoA C-acetyltransferase: MADE_1008455, MADE_1008785.
* 5-Phospho-alpha-D-ribose 1-diphosphate <=> 1-(5-Phospho-D-ribosyl)-ATP. 1-(5-Phospho-D-ribosyl)-ATP + Diphosphate <=> ATP + 5-Phospho-alpha-D-ribose 1-diphosphate (R01071, EC 2.4.2.17). Catalysed by ATP phosphoribosyltransferase: hisG (MADE_1012295).
* 3-(Imidazol-4-yl)-2-oxopropyl phosphate <=> L-Histidinol phosphate. L-Histidinol phosphate + 2-Oxoglutarate <=> 3-(Imidazol-4-yl)-2-oxopropyl phosphate + L-Glutamate (R03243, EC 2.6.1.9). Catalysed by histidinol-phosphate aminotransferase: MADE_1012305, MADE_1013580, MADE_1016640.
* L-Histidinol <=> L-Histidinal. L-Histidinol + NAD+ <=> L-Histidinal + NADH + H+ (R03012, EC 1.1.1.23). Catalysed by histidinol dehydrogenase: hisD (MADE_1012300).
* L-Histidinal <=> L-Histidine. L-Histidinal + H2O + NAD+ <=> L-Histidine + NADH + H+ (R01163, EC 1.1.1.23). Catalysed by histidinol dehydrogenase: hisD.
* Demethylmenaquinol <=> Menaquinol. Demethylmenaquinol + S-Adenosyl-L-methionine <=> Menaquinol + S-Adenosyl-L-homocysteine (R09736, EC 2.1.1.163). Catalysed by demethylmenaquinone methyltransferase / 2-methoxy-6-polyprenyl-1,4-benzoquinol methylase: ubiE (MADE_1018155).
* 4-Hydroxybenzoate + all-trans-Polyprenyl diphosphate <=> 4-Hydroxy-3-polyprenylbenzoate. all-trans-Polyprenyl diphosphate + 4-Hydroxybenzoate <=> 4-Hydroxy-3-polyprenylbenzoate + Diphosphate (R05000, EC 2.5.1.39). Catalysed by 4-hydroxybenzoate polyprenyltransferase: ubiA (MADE_1000345).
* 2-Methoxy-6-all-trans-polyprenyl-1,4-benzoquinol <=> 5-Methoxy-2-methyl-3-(all-trans-polyprenyl)benzene-1,4-diol. S-Adenosyl-L-methionine + 2-Methoxy-6-all-trans-polyprenyl-1,4-benzoquinol <=> S-Adenosyl-L-homocysteine + 5-Methoxy-2-methyl-3-(all-trans-polyprenyl)benzene-1,4-diol (R09737, EC 2.1.1.201). Catalysed by demethylmenaquinone methyltransferase / 2-methoxy-6-polyprenyl-1,4-benzoquinol methylase: ubiE.
* D-Fructose 6-phosphate <=> D-Mannose 6-phosphate. D-Mannose 6-phosphate <=> D-Fructose 6-phosphate (R00772, EC 5.3.1.8). Catalysed by mannose-1-phosphate guanylyltransferase / mannose-6-phosphate isomerase: cpsB (MADE_1008100).
* D-Mannose 6-phosphate <=> D-Mannose 1-phosphate (R01818, EC 5.4.2.8). Catalysed by phosphomannomutase: MADE_1009460, MADE_1013920.
* D-Mannose 1-phosphate <=> GDP-mannose. GTP + D-Mannose 1-phosphate <=> Diphosphate + GDP-mannose (R00885, EC 2.7.7.13). Catalysed by mannose-1-phosphate guanylyltransferase: cpsB, cpsB (MADE_1013915).
* Uroporphyrinogen III <=> Precorrin 2. 2 S-Adenosyl-L-methionine + Uroporphyrinogen III <=> 2 S-Adenosyl-L-homocysteine + Precorrin 2 (R03194, EC 2.1.1.107). Catalysed by uroporphyrin-III C-methyltransferase: MADE_1000730.
* Anthraniloyl-CoA <=> 2-Methylquinolin-4-ol. Anthraniloyl-CoA + 2 Malonyl-CoA <=> 2-Methylquinolin-4-ol + 3 CO2 + 3 CoA (R12049, EC 2.3.1.-). Catalysed by acyl carrier protein: acpP (MADE_1008705).
* Indoleglycerol phosphate <=> Indole. Indoleglycerol phosphate <=> Indole + D-Glyceraldehyde 3-phosphate (R02340, EC 4.2.1.20). Catalysed by tryptophan synthase beta chain: MADE_1006880.
* LL-2,6-Diaminoheptanedioate <=> meso-2,6-Diaminoheptanedioate (R02735, EC 5.1.1.7). Catalysed by diaminopimelate epimerase: dapF (MADE_1001010).
